One subsystem of Gut microbiome atlas model msp_0651, a genome-scale metabolic model of Prevotella sp. Marseille-P4119 (metagenomic species pangenome msp_0651): 22 reactions.
The model file names no subsystems; reactions are grouped by the subsystem or pathway that their identifiers have in BiGG, VMH, KEGG or MetaCyc, so a group may be only a fragment of its pathway.

1. serine O-acetyltransferase, EC 2.3.1.30
   Acetyl-CoA + L-Serine => CoA + O-Acetyl-L-serine  (cytosol)

2. O3-Acetyl-L-serine acetate-lyase (adding hydrogen sulfide), EC 2.5.1.47, 2.5.1.65, 4.2.99.8
   H2S + O-Acetyl-L-serine => Acetate + H+ + L-Cysteine  (cytosol)

3. L-Cysteine L-homocysteine-lyase (deaminating), EC 4.1.99.1, 4.4.1.1, 4.4.1.8
   H2O + L-Cysteine => NH3 + Pyruvate + H2S  (cytosol)

4. L-Cystine Lysteine-lyase (deaminating), EC 4.4.1.1, 4.4.1.8
   H2O + L-Cystine <=> NH3 + Pyruvate + Thiocysteine  (cytosol)

5. O-Acetyl-L-homoserine acetate-lyase (adding methanethiol), EC 2.5.1.49, 4.2.99.8, 4.2.99.10
   H2S + O-Acetyl-L-homoserine => Acetate + H+ + Homocysteine  (cytosol)

6. 5-Methyltetrahydrofolate:L-homocysteine S-methyltransferase, EC 2.1.1.13, 2.1.1.14
   5-Methyltetrahydrofolate + Homocysteine => L-Methionine + Tetrahydrofolate  (cytosol)

7. ATP:L-methione S-adenosyltransferase, EC 2.5.1.6
   H2O + ATP + L-Methionine <=> Phosphate + PPi + S-Adenosyl-L-methionine  (cytosol)

8. S-Adenosyl-L-methionine carboxy-lyase, EC 4.1.1.50
   S-Adenosyl-L-methionine + H+ => CO2 + S-Adenosylmethioninamine  (cytosol)

9. S-Adenosyl-L-methionine:DNA (cytosine-5-)-methyltransferase, EC 2.1.1.37
   S-Adenosyl-L-methionine + DNA cytosine => S-Adenosyl-homocysteine + H+ + DNA 5-methylcytosine  (cytosol)

10. S-Adenosyl-L-homocysteine homocysteinylribohydrolase, EC 3.2.2.9
   H2O + S-Adenosyl-homocysteine <=> Adenine + S-Ribosylhomocysteine  (cytosol)

11. Methylthioadenosine methylthioribohydrolase, EC 3.2.2.16, 3.2.2.9
   H2O + 5-Methylthioadenosine <=> Adenine + 5-Methylthio-D-ribose  (cytosol)

12. 5-Methyltetrahydropteroyltri-L-glutamate:L-homocysteine, EC 2.1.1.14
   5-Methyltetrahydropteroyltri-L-glutamate + Homocysteine => L-Methionine + Tetrahydropteroyltri-L-glutamate  (cytosol)

13. L-Cysteine:2-oxoglutarate aminotransferase, EC 2.6.1.3, 2.6.1.1
   2-Oxoglutarate + L-Cysteine <=> L-Glutamate + Mercaptopyruvate  (cytosol)

14. L-Cysteate:2-oxoglutarate aminotransferase, EC 2.6.1.1
   2-Oxoglutarate + L-Cysteate <=> L-Glutamate + 3-Sulfopyruvate  (cytosol)

15. 3-Sulfino-L-alanine:2-oxoglutarate aminotransferase, EC 2.6.1.1
   L-Glutamate + 3-Sulfinopyruvate => 2-Oxoglutarate + 3-Sulfinoalanine  (cytosol)

16. 3-Mercaptopyruvate:cyanide sulfurtransferase, EC 2.8.1.2
   Sulfite + Mercaptopyruvate => Pyruvate + H+ + H2S2O3  (cytosol)

17. O-Acetyl-L-homoserine acetate-lyase (adding methanethiol), EC 2.5.1.49
   H2S2O3 + O-Acetyl-L-homoserine + trdrd => Acetate + Sulfite + Homocysteine + trdox  (cytosol)

18. L-Serine hydro-lyase (deaminating), EC 4.3.1.17
   L-Serine <=> H2O + Dehydroalanine  (cytosol)

19. Acetyl-CoA:L-homoserine O-acetyltransferase, EC 2.3.1.31
   Acetyl-CoA + L-Homoserine => CoA + O-Acetyl-L-homoserine  (cytosol)

20. Succinyl-CoA:L-homoserine O-succinyltransferase, EC 2.3.1.46
   Succinyl-CoA + L-Homoserine => CoA + O-Succinyl-L-homoserine  (cytosol)

21. D-Cysteine sulfide-lyase (deaminating), EC 4.4.1.15
   H2O + D-Cysteine => NH3 + Pyruvate + H2S  (cytosol)

22. L-methionine:oxidized-thioredoxin S-oxidoreductase, EC 1.8.4.13, 1.8.4.14
   L-Methionine S-oxide + trdrd => H2O + L-Methionine + trdox  (cytosol)

Subsystem: Cysteine and methionine metabolism